Transport reactions in Homo sapiens (part 15 of 21)
Subsystem of blankName (saracardoso/Metabolic_Models), a genome-scale metabolic model of Homo sapiens. It holds 4034 reactions and 586 genes.

2877. Transport of Lathosterol, Diffusion (MAR10387)
   lathosterol [cytosol] <=> lathosterol [extracellular]

2878. Transport of (R)-Mevalonate (MAR10388)
   (R)-mevalonate [cytosol] <=> (R)-mevalonate [extracellular]
   Evidence: PMID 3643925

2879. Transport of N- (Omega)-Hydroxyarginine, Diffusion (MAR10391)
   N-(omega)-hydroxyarginine [cytosol] => N-(omega)-hydroxyarginine [extracellular] Closed in the default model.

2880. Transport of Phenylacetate by Diffusion (MAR10393)
   phenylacetate [cytosol] <=> phenylacetate [extracellular]

2881. Transport of Erythro-5-Hydroxy-L-Lysinium, Diffusion (MAR10394)
   L-hydroxylysine [cytosol] <=> L-hydroxylysine [extracellular]

2882. Transport of O-Phospho-L-Serine, Diffusion (MAR10396)
   3-phosphoserine [cytosol] <=> 3-phosphoserine [extracellular]

2883. Transport of L-Saccharopinate, Intracellular (MAR10397)
   saccharopine [cytosol] => saccharopine [mitochondria] Closed in the default model.

2884. Transport of L-Saccharopinate, Extracellular (MAR10398)
   saccharopine [cytosol] => saccharopine [extracellular] Closed in the default model.

2885. Transport of Sebacic Acid by Diffusion (MAR10399)
   Sebacicacid [cytosol] <=> Sebacicacid [extracellular]
   Evidence: PMID 20086080, 16829065, 19801636, 10446294

2886. Transport of Suberic Acid by Diffusion (MAR10400)
   Suberic Acid [cytosol] <=> Suberic Acid [extracellular]
   Evidence: PMID 20086080, 16829065, 19801636, 10446294

2887. Transport of Cis-5, 8-Tetradecadienoic Acid, Active Transport (MAR10401)
   ATP [cytosol] + H2O [cytosol] + Cia-5,8, Tetradecadienoic Acid [cytosol] => ADP [cytosol] + H+ [cytosol] + Pi [cytosol] + Cia-5,8, Tetradecadienoic Acid [extracellular]
   Evidence: PMID 24653705, 9831619, 5555776, 23104810 Closed in the default model.

2888. Transport of Cis-5, 8-Tetradecadienoic Acid, Diffusion (MAR10402)
   Cia-5,8, Tetradecadienoic Acid [cytosol] => Cia-5,8, Tetradecadienoic Acid [extracellular] Closed in the default model.

2889. Transport of L-Threonate by Active Transport (MAR10404)
   ATP [cytosol] + H2O [cytosol] + threonate [cytosol] => ADP [cytosol] + H+ [cytosol] + Pi [cytosol] + threonate [extracellular]
   Evidence: PMID 10420182 Closed in the default model.

2890. Transport of Urocanate (MAR10408)
   urocanate [cytosol] <=> urocanate [extracellular]

2891. Transport of W-Hydroxyl Arachidonic Acid, Intracellular (MAR10411)
   10-HETE [endoplasmic reticulum] + ATP [endoplasmic reticulum] + H2O [endoplasmic reticulum] => 10-HETE [cytosol] + ADP [endoplasmic reticulum] + H+ [endoplasmic reticulum] + Pi [endoplasmic reticulum]
   Evidence: PMID 24653705, 9831619, 5555776, 23104810 Closed in the default model.

2892. Transport of Acetyl Isoleucine, Intracellular (MAR10413)
   Acetyl Isoleucine (Chemspider Id: 9964364) [mitochondria] => Acetyl Isoleucine (Chemspider Id: 9964364) [cytosol] Closed in the default model.

2893. Transport of Acetyl Isoleucine, Extracellular (MAR10414)
   Acetyl Isoleucine (Chemspider Id: 9964364) [cytosol] => Acetyl Isoleucine (Chemspider Id: 9964364) [extracellular] Closed in the default model.

2894. Transport of Acetyl Leucine, Intracellular (MAR10417)
   N-Acetylleucine [mitochondria] => N-Acetylleucine [cytosol] Closed in the default model.

2895. Transport of Acetyl Leucine, Extracellular (MAR10418)
   N-Acetylleucine [cytosol] => N-Acetylleucine [extracellular] Closed in the default model.

2896. Transport of Acetyl Homoserine, Intracellular (MAR10420)
   Acetylhomoserine [mitochondria] => Acetylhomoserine [cytosol] Closed in the default model.

2897. Transport of Acetyl Homoserine, Extracellular (MAR10421)
   Acetylhomoserine [cytosol] => Acetylhomoserine [extracellular] Closed in the default model.

2898. Transport of Phenylacetylglycine, Extracellular (MAR10423)
   Phenylacetylglycine_phacgly [cytosol] => Phenylacetylglycine_phacgly [extracellular] Closed in the default model.

2899. Transport of Estriol (MAR10425)
   ATP [cytosol] + estriol [cytosol] + H2O [cytosol] => ADP [cytosol] + estriol [extracellular] + H+ [cytosol] + Pi [cytosol]
   Evidence: PMID 19489700 Closed in the default model.

2900. P-Cresol Uptake into the Liver (MAR10465)
   P-Cresol [extracellular] => P-Cresol [cytosol]
   Evidence: PMID 21343587 Closed in the default model.

2901. Transport of Trehalose, Reversible (MAR10481)
   trehalose [extracellular] => trehalose [cytosol]
   Evidence: PMID 12065209 Closed in the default model.

2902. Transport of 16Alpha-Hydroxyestrone (MAR10482)
   16alpha-hydroxyestrone [cytosol] <=> 16alpha-hydroxyestrone [extracellular]
   Evidence: PMID 24870542

2903. Transport of Maltotetraose, Reversible (MAR10484)
   maltotetraose [extracellular] <=> maltotetraose [cytosol]
   Evidence: PMID 24870542

2904. Transport of 6,7-Dihydrobiopterin (MAR10488)
   dihydrobiopterin [cytosol] <=> dihydrobiopterin [extracellular]
   Evidence: PMID 24870542

2905. Transport of AlaArgCys, Extracellular (MAR10739)
   H+ [extracellular] + Alanyl-Arginyl-Cysteine [extracellular] => H+ [cytosol] + Alanyl-Arginyl-Cysteine [cytosol]
   Genes: SLC15A1 or SLC15A2 Closed in the default model.

2906. Transport of AlaArgGly, Extracellular (MAR10740)
   H+ [extracellular] + Alanyl-Arginyl-Glycine [extracellular] => H+ [cytosol] + Alanyl-Arginyl-Glycine [cytosol]
   Genes: SLC15A1 or SLC15A2 Closed in the default model.

2907. Transport of AlaAsnLeu, Extracellular (MAR10741)
   H+ [extracellular] + Alanyl-Asparaginyl-Leucine [extracellular] => H+ [cytosol] + Alanyl-Asparaginyl-Leucine [cytosol]
   Genes: SLC15A1 or SLC15A2 Closed in the default model.

2908. Transport of AlaGlyLys, Extracellular (MAR10742)
   H+ [extracellular] + Alanyl-Glycyl-Lysine [extracellular] => H+ [cytosol] + Alanyl-Glycyl-Lysine [cytosol]
   Genes: SLC15A1 or SLC15A2 Closed in the default model.

2909. Transport of AlaHisAla, Extracellular (MAR10743)
   H+ [extracellular] + Alanyl-Histidyl-Alanine [extracellular] => H+ [cytosol] + Alanyl-Histidyl-Alanine [cytosol]
   Genes: SLC15A1 or SLC15A2 Closed in the default model.

2910. Transport of AlaLysThr, Extracellular (MAR10744)
   H+ [extracellular] + Alanyl-Lysine-Threonine [extracellular] => H+ [cytosol] + Alanyl-Lysine-Threonine [cytosol]
   Genes: SLC15A1 or SLC15A2 Closed in the default model.

2911. Transport of ArgAlaAla, Extracellular (MAR10745)
   H+ [extracellular] + Arginyl-Alanyl-Alanine [extracellular] => H+ [cytosol] + Arginyl-Alanyl-Alanine [cytosol]
   Genes: SLC15A1 or SLC15A2 Closed in the default model.

2912. Transport of ArgAlaPhe, Extracellular (MAR10746)
   H+ [extracellular] + Arginyl-Alanine-Phenylalanine [extracellular] => H+ [cytosol] + Arginyl-Alanine-Phenylalanine [cytosol]
   Genes: SLC15A1 or SLC15A2 Closed in the default model.

2913. Transport of ArgAlaThr, Extracellular (MAR10747)
   H+ [extracellular] + Arginyl-Alanyl-Threonine [extracellular] => H+ [cytosol] + Arginyl-Alanyl-Threonine [cytosol]
   Genes: SLC15A1 or SLC15A2 Closed in the default model.

2914. Transport of ArgArg, Extracellular (MAR10748)
   H+ [extracellular] + Arginyl-Arginine [extracellular] => H+ [cytosol] + Arginyl-Arginine [cytosol]
   Genes: SLC15A1 or SLC15A2 Closed in the default model.

2915. Transport of ArgArgLys, Extracellular (MAR10749)
   H+ [extracellular] + Arginyl-Arginyl-Lysine [extracellular] => H+ [cytosol] + Arginyl-Arginyl-Lysine [cytosol]
   Genes: SLC15A1 or SLC15A2 Closed in the default model.

2916. Transport of ArgArgMet, Extracellular (MAR10750)
   H+ [extracellular] + Arginyl-Arginyl-Metheonine [extracellular] => H+ [cytosol] + Arginyl-Arginyl-Metheonine [cytosol]
   Genes: SLC15A1 or SLC15A2 Closed in the default model.

2917. Transport of ArgCysGly, Extracellular (MAR10751)
   H+ [extracellular] + Arginyl-Cystinyl-Glycine [extracellular] => H+ [cytosol] + Arginyl-Cystinyl-Glycine [cytosol]
   Genes: SLC15A1 or SLC15A2 Closed in the default model.

2918. Transport of ArgCysSer, Extracellular (MAR10752)
   H+ [extracellular] + Arginyl-Cystinyl-Serine [extracellular] => H+ [cytosol] + Arginyl-Cystinyl-Serine [cytosol]
   Genes: SLC15A1 or SLC15A2 Closed in the default model.

2919. Transport of ArgGluGlu, Extracellular (MAR10753)
   H+ [extracellular] + Arginyl-Glutamyl-Glutamate [extracellular] => H+ [cytosol] + Arginyl-Glutamyl-Glutamate [cytosol]
   Genes: SLC15A1 or SLC15A2 Closed in the default model.

2920. Transport of ArgGluPro, Extracellular (MAR10754)
   H+ [extracellular] + Arginyl-Glutamyl-Proline [extracellular] => H+ [cytosol] + Arginyl-Glutamyl-Proline [cytosol]
   Genes: SLC15A1 or SLC15A2 Closed in the default model.

2921. Transport of ArgGlyGly, Extracellular (MAR10755)
   H+ [extracellular] + Arginyl-Glycyl-Glycine [extracellular] => H+ [cytosol] + Arginyl-Glycyl-Glycine [cytosol]
   Genes: SLC15A1 or SLC15A2 Closed in the default model.

2922. Transport of ArgHisThr, Extracellular (MAR10756)
   H+ [extracellular] + Arginyl-Histidyl-Threonine [extracellular] => H+ [cytosol] + Arginyl-Histidyl-Threonine [cytosol]
   Genes: SLC15A1 or SLC15A2 Closed in the default model.

2923. Transport of ArgLeuPhe, Extracellular (MAR10757)
   H+ [extracellular] + Arginyl-Leucyl-Phenylalanine [extracellular] => H+ [cytosol] + Arginyl-Leucyl-Phenylalanine [cytosol]
   Genes: SLC15A1 or SLC15A2 Closed in the default model.

2924. Transport of ArgLysAsp, Extracellular (MAR10758)
   H+ [extracellular] + Arginyl-Lysyl-Aspartate [extracellular] => H+ [cytosol] + Arginyl-Lysyl-Aspartate [cytosol]
   Genes: SLC15A1 or SLC15A2 Closed in the default model.

2925. Transport of ArgPheArg, Extracellular (MAR10759)
   H+ [extracellular] + Arginyl-Phenylalanine-Arginine [extracellular] => H+ [cytosol] + Arginyl-Phenylalanine-Arginine [cytosol]
   Genes: SLC15A1 or SLC15A2 Closed in the default model.

2926. Transport of ArgProMet, Extracellular (MAR10760)
   H+ [extracellular] + Arginyl-Prolyl-Methionine [extracellular] => H+ [cytosol] + Arginyl-Prolyl-Methionine [cytosol]
   Genes: SLC15A1 or SLC15A2 Closed in the default model.

2927. Transport of ArgProThr, Extracellular (MAR10761)
   H+ [extracellular] + Arginyl-Prolyl-Threonine [extracellular] => H+ [cytosol] + Arginyl-Prolyl-Threonine [cytosol]
   Genes: SLC15A1 or SLC15A2 Closed in the default model.

2928. Transport of ArgSerSer, Extracellular (MAR10762)
   H+ [extracellular] + Arginyl-Seryl-Serine [extracellular] => H+ [cytosol] + Arginyl-Seryl-Serine [cytosol]
   Genes: SLC15A1 or SLC15A2 Closed in the default model.

2929. Transport of ArgtyrVal, Extracellular (MAR10763)
   H+ [extracellular] + Argtyrval [extracellular] => H+ [cytosol] + Argtyrval [cytosol]
   Genes: SLC15A1 or SLC15A2 Closed in the default model.

2930. Transport of ArgValCys, Extracellular (MAR10764)
   H+ [extracellular] + Arginyl-Valyl-Cysteine [extracellular] => H+ [cytosol] + Arginyl-Valyl-Cysteine [cytosol]
   Genes: SLC15A1 or SLC15A2 Closed in the default model.

2931. Transport of ArgValTrp, Extracellular (MAR10765)
   H+ [extracellular] + Arginyl-Valyl-Tryptophan [extracellular] => H+ [cytosol] + Arginyl-Valyl-Tryptophan [cytosol]
   Genes: SLC15A1 or SLC15A2 Closed in the default model.

2932. Transport of AsnAsnArg, Extracellular (MAR10766)
   H+ [extracellular] + Asparaginyl-Asparaginyl-Arginine [extracellular] => H+ [cytosol] + Asparaginyl-Asparaginyl-Arginine [cytosol]
   Genes: SLC15A1 or SLC15A2 Closed in the default model.

2933. Transport of AsnCysCys, Extracellular (MAR10767)
   H+ [extracellular] + Asparaginyl-Cysteinyl-Cysteine [extracellular] => H+ [cytosol] + Asparaginyl-Cysteinyl-Cysteine [cytosol]
   Genes: SLC15A1 or SLC15A2 Closed in the default model.

2934. Transport of AsnMetPro, Extracellular (MAR10768)
   H+ [extracellular] + Asparaginyl-Methionyl-Proline [extracellular] => H+ [cytosol] + Asparaginyl-Methionyl-Proline [cytosol]
   Genes: SLC15A1 or SLC15A2 Closed in the default model.

2935. Transport of AsnPheAsp, Extracellular (MAR10769)
   H+ [extracellular] + Asparaginyl-Phenylalanyl-Aspartate [extracellular] => H+ [cytosol] + Asparaginyl-Phenylalanyl-Aspartate [cytosol]
   Genes: SLC15A1 or SLC15A2 Closed in the default model.

2936. Transport of AsnPheCys, Extracellular (MAR10770)
   H+ [extracellular] + Asparaginyl-Phenylalanyl-Cysteine [extracellular] => H+ [cytosol] + Asparaginyl-Phenylalanyl-Cysteine [cytosol]
   Genes: SLC15A1 or SLC15A2 Closed in the default model.

2937. Transport of AsntyrGly, Extracellular (MAR10771)
   H+ [extracellular] + Asparaginyl-Tyrosyl-Glycine [extracellular] => H+ [cytosol] + Asparaginyl-Tyrosyl-Glycine [cytosol]
   Genes: SLC15A1 or SLC15A2 Closed in the default model.

2938. Transport of AsntyrPhe, Extracellular (MAR10772)
   H+ [extracellular] + Asparaginyl-Tyrosyl-Phenylalanine [extracellular] => H+ [cytosol] + Asparaginyl-Tyrosyl-Phenylalanine [cytosol]
   Genes: SLC15A1 or SLC15A2 Closed in the default model.

2939. Transport of AsntyrThr, Extracellular (MAR10773)
   H+ [extracellular] + Asparaginyl-Tyrosyl-Threonine [extracellular] => H+ [cytosol] + Asparaginyl-Tyrosyl-Threonine [cytosol]
   Genes: SLC15A1 or SLC15A2 Closed in the default model.

2940. Transport of AspAlaArg, Extracellular (MAR10774)
   H+ [extracellular] + Asparaginyl-Alanyl-Arginine [extracellular] => H+ [cytosol] + Asparaginyl-Alanyl-Arginine [cytosol]
   Genes: SLC15A1 or SLC15A2 Closed in the default model.

2941. Transport of AspAsnGlu, Extracellular (MAR10775)
   H+ [extracellular] + Aspartyl-Asparaginyl-Glutamate [extracellular] => H+ [cytosol] + Aspartyl-Asparaginyl-Glutamate [cytosol]
   Genes: SLC15A1 or SLC15A2 Closed in the default model.

2942. Transport of AspGlu, Extracellular (MAR10776)
   H+ [extracellular] + Aspartyl-Glutamate [extracellular] => H+ [cytosol] + Aspartyl-Glutamate [cytosol]
   Genes: SLC15A1 or SLC15A2 Closed in the default model.

2943. Transport of AspGluPro, Extracellular (MAR10777)
   H+ [extracellular] + Aspartyl-Glutamyl-Proline [extracellular] => H+ [cytosol] + Aspartyl-Glutamyl-Proline [cytosol]
   Genes: SLC15A1 or SLC15A2 Closed in the default model.

2944. Transport of AspGluTrp, Extracellular (MAR10778)
   H+ [extracellular] + Aspartyl-Glutamyl-Tryptophan [extracellular] => H+ [cytosol] + Aspartyl-Glutamyl-Tryptophan [cytosol]
   Genes: SLC15A1 or SLC15A2 Closed in the default model.

2945. Transport of AspHisCys, Extracellular (MAR10779)
   H+ [extracellular] + Aspartyl-Histidyl-Cysteine [extracellular] => H+ [cytosol] + Aspartyl-Histidyl-Cysteine [cytosol]
   Genes: SLC15A1 or SLC15A2 Closed in the default model.

2946. Transport of AspHisPro, Extracellular (MAR10780)
   H+ [extracellular] + Aspartyl-Histidyl-Proline [extracellular] => H+ [cytosol] + Aspartyl-Histidyl-Proline [cytosol]
   Genes: SLC15A1 or SLC15A2 Closed in the default model.

2947. Transport of AspLysGlu, Extracellular (MAR10781)
   H+ [extracellular] + Aspartyl-Lysyl-Glutamate [extracellular] => H+ [cytosol] + Aspartyl-Lysyl-Glutamate [cytosol]
   Genes: SLC15A1 or SLC15A2 Closed in the default model.

2948. Transport of AspLysHis, Extracellular (MAR10782)
   H+ [extracellular] + Aspartyl-Lysyl-Histidine [extracellular] => H+ [cytosol] + Aspartyl-Lysyl-Histidine [cytosol]
   Genes: SLC15A1 or SLC15A2 Closed in the default model.

2949. Transport of AspMetAsp, Extracellular (MAR10783)
   H+ [extracellular] + Aspartyl-Methionyl-Aspartate [extracellular] => H+ [cytosol] + Aspartyl-Methionyl-Aspartate [cytosol]
   Genes: SLC15A1 or SLC15A2 Closed in the default model.

2950. Transport of AspProLys, Extracellular (MAR10784)
   H+ [extracellular] + Aspartyl-Prolyl-Lysine [extracellular] => H+ [cytosol] + Aspartyl-Prolyl-Lysine [cytosol]
   Genes: SLC15A1 or SLC15A2 Closed in the default model.

2951. Transport of AspValAsn, Extracellular (MAR10785)
   H+ [extracellular] + Aspartyl-Valyl-Asparagine [extracellular] => H+ [cytosol] + Aspartyl-Valyl-Asparagine [cytosol]
   Genes: SLC15A1 or SLC15A2 Closed in the default model.

2952. Transport of CysAsnMet, Extracellular (MAR10786)
   H+ [extracellular] + Cystyl-Asparaginyl-Methionine [extracellular] => H+ [cytosol] + Cystyl-Asparaginyl-Methionine [cytosol]
   Genes: SLC15A1 or SLC15A2 Closed in the default model.

2953. Transport of CysAspPhe, Extracellular (MAR10787)
   H+ [extracellular] + Cystyl-Aspartyl-Phenylalanine [extracellular] => H+ [cytosol] + Cystyl-Aspartyl-Phenylalanine [cytosol]
   Genes: SLC15A1 or SLC15A2 Closed in the default model.

2954. Transport of CysCys, Extracellular (MAR10788)
   H+ [extracellular] + Cystyl-Cysteine [extracellular] => H+ [cytosol] + Cystyl-Cysteine [cytosol]
   Genes: SLC15A1 or SLC15A2 Closed in the default model.

2955. Transport of CysGlnMet, Extracellular (MAR10789)
   H+ [extracellular] + Cystyl-Glutaminyl-Methionine [extracellular] => H+ [cytosol] + Cystyl-Glutaminyl-Methionine [cytosol]
   Genes: SLC15A1 or SLC15A2 Closed in the default model.

2956. Transport of CysGluHis, Extracellular (MAR10790)
   H+ [extracellular] + Cystyl-Glutamyl-Histidine [extracellular] => H+ [cytosol] + Cystyl-Glutamyl-Histidine [cytosol]
   Genes: SLC15A1 or SLC15A2 Closed in the default model.

2957. Transport of CysGluTrp, Extracellular (MAR10791)
   H+ [extracellular] + Cystyl-Glutamyl-Tryptophan [extracellular] => H+ [cytosol] + Cystyl-Glutamyl-Tryptophan [cytosol]
   Genes: SLC15A1 or SLC15A2 Closed in the default model.

2958. Transport of CysLeuThr, Extracellular (MAR10792)
   H+ [extracellular] + Cystyl-Leucyl-Threonine [extracellular] => H+ [cytosol] + Cystyl-Leucyl-Threonine [cytosol]
   Genes: SLC15A1 or SLC15A2 Closed in the default model.

2959. Transport of CysSerMet, Extracellular (MAR10793)
   H+ [extracellular] + Cystyl-Seryl-Methionine [extracellular] => H+ [cytosol] + Cystyl-Seryl-Methionine [cytosol]
   Genes: SLC15A1 or SLC15A2 Closed in the default model.

2960. Transport of CystyrAsn, Extracellular (MAR10794)
   H+ [extracellular] + Cystyl-Tyrosyl-Asparagine [extracellular] => H+ [cytosol] + Cystyl-Tyrosyl-Asparagine [cytosol]
   Genes: SLC15A1 or SLC15A2 Closed in the default model.

2961. Transport of GlnAsnGln, Extracellular (MAR10795)
   H+ [extracellular] + Glutaminyl-Asparaginyl-Glutamine [extracellular] => H+ [cytosol] + Glutaminyl-Asparaginyl-Glutamine [cytosol]
   Genes: SLC15A1 or SLC15A2 Closed in the default model.

2962. Transport of GlnHisHis, Extracellular (MAR10796)
   H+ [extracellular] + Glutaminyl-Histidyl-Histidine [extracellular] => H+ [cytosol] + Glutaminyl-Histidyl-Histidine [cytosol]
   Genes: SLC15A1 or SLC15A2 Closed in the default model.

2963. Transport of GlnHisLys, Extracellular (MAR10797)
   H+ [extracellular] + Glutaminyl-Histidyl-Lysine [extracellular] => H+ [cytosol] + Glutaminyl-Histidyl-Lysine [cytosol]
   Genes: SLC15A1 or SLC15A2 Closed in the default model.

2964. Transport of GlnLysLys, Extracellular (MAR10798)
   H+ [extracellular] + Glutaminyl-Lysyl-Lysine [extracellular] => H+ [cytosol] + Glutaminyl-Lysyl-Lysine [cytosol]
   Genes: SLC15A1 or SLC15A2 Closed in the default model.

2965. Transport of GlnLysTrp, Extracellular (MAR10799)
   H+ [extracellular] + Glutaminyl-Lysyl-Tryptophan [extracellular] => H+ [cytosol] + Glutaminyl-Lysyl-Tryptophan [cytosol]
   Genes: SLC15A1 or SLC15A2 Closed in the default model.

2966. Transport of GlnProGlu, Extracellular (MAR10800)
   H+ [extracellular] + Glutaminyl-Prolyl-Glutamate [extracellular] => H+ [cytosol] + Glutaminyl-Prolyl-Glutamate [cytosol]
   Genes: SLC15A1 or SLC15A2 Closed in the default model.

2967. Transport of GlnTrpGlu, Extracellular (MAR10801)
   H+ [extracellular] + Glutaminyl-Tryptophanyl-Glutamate [extracellular] => H+ [cytosol] + Glutaminyl-Tryptophanyl-Glutamate [cytosol]
   Genes: SLC15A1 or SLC15A2 Closed in the default model.

2968. Transport of GlntyrLeu, Extracellular (MAR10802)
   H+ [extracellular] + Glutaminyl-Tyrosyl-Leucine [extracellular] => H+ [cytosol] + Glutaminyl-Tyrosyl-Leucine [cytosol]
   Genes: SLC15A1 or SLC15A2 Closed in the default model.

2969. Transport of GluArgLeu, Extracellular (MAR10803)
   H+ [extracellular] + Glutaminyl-Arginyl-Leucine [extracellular] => H+ [cytosol] + Glutaminyl-Arginyl-Leucine [cytosol]
   Genes: SLC15A1 or SLC15A2 Closed in the default model.

2970. Transport of GluAsnLeu, Extracellular (MAR10804)
   H+ [extracellular] + Glutaminyl-Asparaginyl-Leucine [extracellular] => H+ [cytosol] + Glutaminyl-Asparaginyl-Leucine [cytosol]
   Genes: SLC15A1 or SLC15A2 Closed in the default model.

2971. Transport of GluGlu, Extracellular (MAR10805)
   H+ [extracellular] + Glutamyl-Glutamate [extracellular] => H+ [cytosol] + Glutamyl-Glutamate [cytosol]
   Genes: SLC15A1 or SLC15A2 Closed in the default model.

2972. Transport of GluIleLys, Extracellular (MAR10806)
   H+ [extracellular] + Glutamyl-Isoleucyl-Lysine [extracellular] => H+ [cytosol] + Glutamyl-Isoleucyl-Lysine [cytosol]
   Genes: SLC15A1 or SLC15A2 Closed in the default model.

2973. Transport of GluLeu, Extracellular (MAR10807)
   H+ [extracellular] + Glutamyl-Leucine [extracellular] => H+ [cytosol] + Glutamyl-Leucine [cytosol]
   Genes: SLC15A1 or SLC15A2 Closed in the default model.

2974. Transport of GluMet, Extracellular (MAR10808)
   H+ [extracellular] + Glutamyl-Methionine [extracellular] => H+ [cytosol] + Glutamyl-Methionine [cytosol]
   Genes: SLC15A1 or SLC15A2 Closed in the default model.

2975. Transport of GluMetHis, Extracellular (MAR10809)
   H+ [extracellular] + Glutamyl-Methioninyl-Histidine [extracellular] => H+ [cytosol] + Glutamyl-Methioninyl-Histidine [cytosol]
   Genes: SLC15A1 or SLC15A2 Closed in the default model.

2976. Transport of GluThr, Extracellular (MAR10810)
   H+ [extracellular] + Glutamyl-Threonine [extracellular] => H+ [cytosol] + Glutamyl-Threonine [cytosol]
   Genes: SLC15A1 or SLC15A2 Closed in the default model.

2977. Transport of GluThrLys, Extracellular (MAR10811)
   H+ [extracellular] + Glutamyl-Threonyl-Lysine [extracellular] => H+ [cytosol] + Glutamyl-Threonyl-Lysine [cytosol]
   Genes: SLC15A1 or SLC15A2 Closed in the default model.

2978. Transport of GluTrpAla, Extracellular (MAR10812)
   H+ [extracellular] + Glutamyl-Tryptophanyl-Alanine [extracellular] => H+ [cytosol] + Glutamyl-Tryptophanyl-Alanine [cytosol]
   Genes: SLC15A1 or SLC15A2 Closed in the default model.

2979. Transport of GlyHisAsn, Extracellular (MAR10813)
   H+ [extracellular] + Glycyl-Histidyl-Asparagine [extracellular] => H+ [cytosol] + Glycyl-Histidyl-Asparagine [cytosol]
   Genes: SLC15A1 or SLC15A2 Closed in the default model.

2980. Transport of GlyHisLys, Extracellular (MAR10814)
   H+ [extracellular] + Glycyl-Histidyl-Lysine [extracellular] => H+ [cytosol] + Glycyl-Histidyl-Lysine [cytosol]
   Genes: SLC15A1 or SLC15A2 Closed in the default model.

2981. Transport of GlyLysCys, Extracellular (MAR10815)
   H+ [extracellular] + Glycyl-Lysyl-Cysteine [extracellular] => H+ [cytosol] + Glycyl-Lysyl-Cysteine [cytosol]
   Genes: SLC15A1 or SLC15A2 Closed in the default model.

2982. Transport of GlyLysPhe, Extracellular (MAR10816)
   H+ [extracellular] + Glycyl-Lysyl-Phenylalanine [extracellular] => H+ [cytosol] + Glycyl-Lysyl-Phenylalanine [cytosol]
   Genes: SLC15A1 or SLC15A2 Closed in the default model.

2983. Transport of GlytyrLys, Extracellular (MAR10817)
   H+ [extracellular] + Glycyl-Tyrosyl-Lysine [extracellular] => H+ [cytosol] + Glycyl-Tyrosyl-Lysine [cytosol]
   Genes: SLC15A1 or SLC15A2 Closed in the default model.

2984. Transport of GlyValHis, Extracellular (MAR10818)
   H+ [extracellular] + Glycyl-Valyl-Histidine [extracellular] => H+ [cytosol] + Glycyl-Valyl-Histidine [cytosol]
   Genes: SLC15A1 or SLC15A2 Closed in the default model.

2985. Transport of HisArgCys, Extracellular (MAR10819)
   H+ [extracellular] + Histidyl-Arginyl-Cysteine [extracellular] => H+ [cytosol] + Histidyl-Arginyl-Cysteine [cytosol]
   Genes: SLC15A1 or SLC15A2 Closed in the default model.

2986. Transport of HisArgSer, Extracellular (MAR10820)
   H+ [extracellular] + Histidyl-Arginyl-Serine [extracellular] => H+ [cytosol] + Histidyl-Arginyl-Serine [cytosol]
   Genes: SLC15A1 or SLC15A2 Closed in the default model.

2987. Transport of HisAsp, Extracellular (MAR10821)
   H+ [extracellular] + Histidyl-Aspartate [extracellular] => H+ [cytosol] + Histidyl-Aspartate [cytosol]
   Genes: SLC15A1 or SLC15A2 Closed in the default model.

2988. Transport of HisCysCys, Extracellular (MAR10822)
   H+ [extracellular] + Histidyl-Cystyl-Cysteine [extracellular] => H+ [cytosol] + Histidyl-Cystyl-Cysteine [cytosol]
   Genes: SLC15A1 or SLC15A2 Closed in the default model.

2989. Transport of HisGlnAla, Extracellular (MAR10823)
   H+ [extracellular] + Histidyl-Glutaminyl-Alanine [extracellular] => H+ [cytosol] + Histidyl-Glutaminyl-Alanine [cytosol]
   Genes: SLC15A1 or SLC15A2 Closed in the default model.

2990. Transport of HisGlu, Extracellular (MAR10824)
   H+ [extracellular] + Histidyl-Glutamate [extracellular] => H+ [cytosol] + Histidyl-Glutamate [cytosol]
   Genes: SLC15A1 or SLC15A2 Closed in the default model.

2991. Transport of HisGluGln, Extracellular (MAR10825)
   H+ [extracellular] + Histidyl-Glutamyl-Glutamine [extracellular] => H+ [cytosol] + Histidyl-Glutamyl-Glutamine [cytosol]
   Genes: SLC15A1 or SLC15A2 Closed in the default model.

2992. Transport of HisGlyLys, Extracellular (MAR10826)
   H+ [extracellular] + Histidyl-Lysyl-Lysine [extracellular] => H+ [cytosol] + Histidyl-Lysyl-Lysine [cytosol]
   Genes: SLC15A1 or SLC15A2 Closed in the default model.

2993. Transport of HisHisLys, Extracellular (MAR10827)
   H+ [extracellular] + Histidyl-Histidyl-Lysine [extracellular] => H+ [cytosol] + Histidyl-Histidyl-Lysine [cytosol]
   Genes: SLC15A1 or SLC15A2 Closed in the default model.

2994. Transport of HisLysAla, Extracellular (MAR10828)
   H+ [extracellular] + Histidyl-Lysyl-Alanine [extracellular] => H+ [cytosol] + Histidyl-Lysyl-Alanine [cytosol]
   Genes: SLC15A1 or SLC15A2 Closed in the default model.

2995. Transport of HisLysGlu, Extracellular (MAR10829)
   H+ [extracellular] + Histidyl-Lysyl-Glutamate [extracellular] => H+ [cytosol] + Histidyl-Lysyl-Glutamate [cytosol]
   Genes: SLC15A1 or SLC15A2 Closed in the default model.

2996. Transport of HisLysIle, Extracellular (MAR10830)
   H+ [extracellular] + Histidyl-Lysyl-Isoleucine [extracellular] => H+ [cytosol] + Histidyl-Lysyl-Isoleucine [cytosol]
   Genes: SLC15A1 or SLC15A2 Closed in the default model.

2997. Transport of HisLysThr, Extracellular (MAR10831)
   H+ [extracellular] + Histidyl-Lysyl-Threonine [extracellular] => H+ [cytosol] + Histidyl-Lysyl-Threonine [cytosol]
   Genes: SLC15A1 or SLC15A2 Closed in the default model.

2998. Transport of HisLysVal, Extracellular (MAR10832)
   H+ [extracellular] + Histidyl-Lysyl-Valine [extracellular] => H+ [cytosol] + Histidyl-Lysyl-Valine [cytosol]
   Genes: SLC15A1 or SLC15A2 Closed in the default model.

2999. Transport of HisMet, Extracellular (MAR10833)
   H+ [extracellular] + Histidyl-Methionine [extracellular] => H+ [cytosol] + Histidyl-Methionine [cytosol]
   Genes: SLC15A1 or SLC15A2 Closed in the default model.

3000. Transport of HisMetGln, Extracellular (MAR10834)
   H+ [extracellular] + Histidyl-Methionyl-Glutamine [extracellular] => H+ [cytosol] + Histidyl-Methionyl-Glutamine [cytosol]
   Genes: SLC15A1 or SLC15A2 Closed in the default model.

3001. Transport of HisPheArg, Extracellular (MAR10835)
   H+ [extracellular] + Histidyl-Phenylalanyl-Arginine [extracellular] => H+ [cytosol] + Histidyl-Phenylalanyl-Arginine [cytosol]
   Genes: SLC15A1 or SLC15A2 Closed in the default model.

3002. Transport of HisProLys, Extracellular (MAR10836)
   H+ [extracellular] + Histidyl-Prolyl-Lysine [extracellular] => H+ [cytosol] + Histidyl-Prolyl-Lysine [cytosol]
   Genes: SLC15A1 or SLC15A2 Closed in the default model.

3003. Transport of HisTrpHis, Extracellular (MAR10837)
   H+ [extracellular] + Histidyl-Tryptophanyl-Histidine [extracellular] => H+ [cytosol] + Histidyl-Tryptophanyl-Histidine [cytosol]
   Genes: SLC15A1 or SLC15A2 Closed in the default model.

3004. Transport of IleArgIle, Extracellular (MAR10838)
   H+ [extracellular] + Isoleucyl-Arginyl-Isoleucine [extracellular] => H+ [cytosol] + Isoleucyl-Arginyl-Isoleucine [cytosol]
   Genes: SLC15A1 or SLC15A2 Closed in the default model.

3005. Transport of IleAsnHis, Extracellular (MAR10839)
   H+ [extracellular] + Isoleucyl-Asparaginyl-Histidine [extracellular] => H+ [cytosol] + Isoleucyl-Asparaginyl-Histidine [cytosol]
   Genes: SLC15A1 or SLC15A2 Closed in the default model.

3006. Transport of IleAsp, Extracellular (MAR10840)
   H+ [extracellular] + Isolecyl-Aspartate [extracellular] => H+ [cytosol] + Isolecyl-Aspartate [cytosol]
   Genes: SLC15A1 or SLC15A2 Closed in the default model.

3007. Transport of IleGlnGlu, Extracellular (MAR10841)
   H+ [extracellular] + Isolecyl-Glutaminyl-Glutamate [extracellular] => H+ [cytosol] + Isolecyl-Glutaminyl-Glutamate [cytosol]
   Genes: SLC15A1 or SLC15A2 Closed in the default model.

3008. Transport of IleGlyArg, Extracellular (MAR10842)
   H+ [extracellular] + Isolecyl-Glycyl-Arginine [extracellular] => H+ [cytosol] + Isolecyl-Glycyl-Arginine [cytosol]
   Genes: SLC15A1 or SLC15A2 Closed in the default model.

3009. Transport of IleProLys, Extracellular (MAR10843)
   H+ [extracellular] + Isolecyl-Prolyl-Lysine [extracellular] => H+ [cytosol] + Isolecyl-Prolyl-Lysine [cytosol]
   Genes: SLC15A1 or SLC15A2 Closed in the default model.

3010. Transport of IleSerArg, Extracellular (MAR10844)
   H+ [extracellular] + Isolecyl-Seryl-Arginine [extracellular] => H+ [cytosol] + Isolecyl-Seryl-Arginine [cytosol]
   Genes: SLC15A1 or SLC15A2 Closed in the default model.

3011. Transport of IleTrptyr, Extracellular (MAR10845)
   H+ [extracellular] + Isolecyl-Tryptophanyl-Tyrosine [extracellular] => H+ [cytosol] + Isolecyl-Tryptophanyl-Tyrosine [cytosol]
   Genes: SLC15A1 or SLC15A2 Closed in the default model.

3012. Transport of LeuAlaArg, Extracellular (MAR10846)
   H+ [extracellular] + Leucyl-Alanyl-Arginine [extracellular] => H+ [cytosol] + Leucyl-Alanyl-Arginine [cytosol]
   Genes: SLC15A1 or SLC15A2 Closed in the default model.

3013. Transport of LeuAsnAsp, Extracellular (MAR10847)
   H+ [extracellular] + Leucyl-Asparaginyl-Aspartate [extracellular] => H+ [cytosol] + Leucyl-Asparaginyl-Aspartate [cytosol]
   Genes: SLC15A1 or SLC15A2 Closed in the default model.

3014. Transport of LeuAspLys, Extracellular (MAR10848)
   H+ [extracellular] + Leucyl-Aspartyl-Lysine [extracellular] => H+ [cytosol] + Leucyl-Aspartyl-Lysine [cytosol]
   Genes: SLC15A1 or SLC15A2 Closed in the default model.

3015. Transport of LeuLeuTrp, Extracellular (MAR10849)
   H+ [extracellular] + Leucyl-Leucyl-Tryptophan [extracellular] => H+ [cytosol] + Leucyl-Leucyl-Tryptophan [cytosol]
   Genes: SLC15A1 or SLC15A2 Closed in the default model.

3016. Transport of LeuPro, Extracellular (MAR10850)
   H+ [extracellular] + Leucyl-Proline [extracellular] => H+ [cytosol] + Leucyl-Proline [cytosol]
   Genes: SLC15A1 or SLC15A2 Closed in the default model.

3017. Transport of LeuProArg, Extracellular (MAR10851)
   H+ [extracellular] + Leucyl-Prolyl-Arginine [extracellular] => H+ [cytosol] + Leucyl-Prolyl-Arginine [cytosol]
   Genes: SLC15A1 or SLC15A2 Closed in the default model.

3018. Transport of LeuSerTrp, Extracellular (MAR10852)
   H+ [extracellular] + Leucyl-Seryl-Tryptophan [extracellular] => H+ [cytosol] + Leucyl-Seryl-Tryptophan [cytosol]
   Genes: SLC15A1 or SLC15A2 Closed in the default model.

3019. Transport of LeuTrp, Extracellular (MAR10853)
   H+ [extracellular] + Leucyl-Tryptophan [extracellular] => H+ [cytosol] + Leucyl-Tryptophan [cytosol]
   Genes: SLC15A1 or SLC15A2 Closed in the default model.

3020. Transport of LeuTrpArg, Extracellular (MAR10854)
   H+ [extracellular] + Leucyl-Tryptophanyl-Arginine [extracellular] => H+ [cytosol] + Leucyl-Tryptophanyl-Arginine [cytosol]
   Genes: SLC15A1 or SLC15A2 Closed in the default model.

3021. Transport of Leutyrtyr, Extracellular (MAR10855)
   H+ [extracellular] + Leucyl-Tyrosyl-Tyrosine [extracellular] => H+ [cytosol] + Leucyl-Tyrosyl-Tyrosine [cytosol]
   Genes: SLC15A1 or SLC15A2 Closed in the default model.

3022. Transport of LeuVal, Extracellular (MAR10856)
   H+ [extracellular] + Leucyl-Valine [extracellular] => H+ [cytosol] + Leucyl-Valine [cytosol]
   Genes: SLC15A1 or SLC15A2 Closed in the default model.

3023. Transport of LysArgLeu, Extracellular (MAR10857)
   H+ [extracellular] + Lysyl-Arginyl-Leucine [extracellular] => H+ [cytosol] + Lysyl-Arginyl-Leucine [cytosol]
   Genes: SLC15A1 or SLC15A2 Closed in the default model.

3024. Transport of LysCysHis, Extracellular (MAR10858)
   H+ [extracellular] + Lysyl-Cysteinyl-Histidine [extracellular] => H+ [cytosol] + Lysyl-Cysteinyl-Histidine [cytosol]
   Genes: SLC15A1 or SLC15A2 Closed in the default model.

3025. Transport of LysGlnPhe, Extracellular (MAR10859)
   H+ [extracellular] + Lysyl-Glutaminyl-Phenylalanine [extracellular] => H+ [cytosol] + Lysyl-Glutaminyl-Phenylalanine [cytosol]
   Genes: SLC15A1 or SLC15A2 Closed in the default model.

3026. Transport of LysGluGlu, Extracellular (MAR10860)
   H+ [extracellular] + Lysyl-Glutamyl-Glutamate [extracellular] => H+ [cytosol] + Lysyl-Glutamyl-Glutamate [cytosol]
   Genes: SLC15A1 or SLC15A2 Closed in the default model.

3027. Transport of LysLysLys, Extracellular (MAR10861)
   H+ [extracellular] + Lysyl-Lysyl-Lysine [extracellular] => H+ [cytosol] + Lysyl-Lysyl-Lysine [cytosol]
   Genes: SLC15A1 or SLC15A2 Closed in the default model.

3028. Transport of LysPheIle, Extracellular (MAR10862)
   H+ [extracellular] + Lysyl-Phenylalanyl-Isoleucine [extracellular] => H+ [cytosol] + Lysyl-Phenylalanyl-Isoleucine [cytosol]
   Genes: SLC15A1 or SLC15A2 Closed in the default model.

3029. Transport of LysTrpArg, Extracellular (MAR10863)
   H+ [extracellular] + Lysyl-Tryptophanyl-Arginine [extracellular] => H+ [cytosol] + Lysyl-Tryptophanyl-Arginine [cytosol]
   Genes: SLC15A1 or SLC15A2 Closed in the default model.

3030. Transport of LystyrIle, Extracellular (MAR10864)
   H+ [extracellular] + Lysyl-Tyrosyl-Isoleucine [extracellular] => H+ [cytosol] + Lysyl-Tyrosyl-Isoleucine [cytosol]
   Genes: SLC15A1 or SLC15A2 Closed in the default model.

3031. Transport of LysValPhe, Extracellular (MAR10865)
   H+ [extracellular] + Lysyl-Valyl-Phenylalanine [extracellular] => H+ [cytosol] + Lysyl-Valyl-Phenylalanine [cytosol]
   Genes: SLC15A1 or SLC15A2 Closed in the default model.

3032. Transport of LysValTrp, Extracellular (MAR10866)
   H+ [extracellular] + Lysyl-Valyl-Tryptophan [extracellular] => H+ [cytosol] + Lysyl-Valyl-Tryptophan [cytosol]
   Genes: SLC15A1 or SLC15A2 Closed in the default model.

3033. Transport of MetArgLeu, Extracellular (MAR10867)
   H+ [extracellular] + Methionyl-Arginyl-Leucine [extracellular] => H+ [cytosol] + Methionyl-Arginyl-Leucine [cytosol]
   Genes: SLC15A1 or SLC15A2 Closed in the default model.

3034. Transport of MetAsntyr, Extracellular (MAR10868)
   H+ [extracellular] + Methionyl-Asparaginyl-Tyrosine [extracellular] => H+ [cytosol] + Methionyl-Asparaginyl-Tyrosine [cytosol]
   Genes: SLC15A1 or SLC15A2 Closed in the default model.

3035. Transport of MetGlntyr, Extracellular (MAR10869)
   H+ [extracellular] + Methionyl-Glutaminyl-Tyrosine [extracellular] => H+ [cytosol] + Methionyl-Glutaminyl-Tyrosine [cytosol]
   Genes: SLC15A1 or SLC15A2 Closed in the default model.

3036. Transport of MetGlyArg, Extracellular (MAR10870)
   H+ [extracellular] + Methionyl-Glycyl-Arginine [extracellular] => H+ [cytosol] + Methionyl-Glycyl-Arginine [cytosol]
   Genes: SLC15A1 or SLC15A2 Closed in the default model.

3037. Transport of MetHisLys, Extracellular (MAR10871)
   H+ [extracellular] + Methionyl-Histidyl-Lysine [extracellular] => H+ [cytosol] + Methionyl-Histidyl-Lysine [cytosol]
   Genes: SLC15A1 or SLC15A2 Closed in the default model.

3038. Transport of MetMetIle, Extracellular (MAR10872)
   H+ [extracellular] + Methionyl-Methionyl-Isoleucine [extracellular] => H+ [cytosol] + Methionyl-Methionyl-Isoleucine [cytosol]
   Genes: SLC15A1 or SLC15A2 Closed in the default model.

3039. Transport of MetPheArg, Extracellular (MAR10873)
   H+ [extracellular] + Methionyl-Phenylalanyl-Arginine [extracellular] => H+ [cytosol] + Methionyl-Phenylalanyl-Arginine [cytosol]
   Genes: SLC15A1 or SLC15A2 Closed in the default model.

3040. Transport of MetTrpPhe, Extracellular (MAR10874)
   H+ [extracellular] + Methionyl-Tryptophanyl-Phenylalanine [extracellular] => H+ [cytosol] + Methionyl-Tryptophanyl-Phenylalanine [cytosol]
   Genes: SLC15A1 or SLC15A2 Closed in the default model.

3041. Transport of PheAsnMet, Extracellular (MAR10875)
   H+ [extracellular] + Phenylalanyl-Asparaginyl-Methionine [extracellular] => H+ [cytosol] + Phenylalanyl-Asparaginyl-Methionine [cytosol]
   Genes: SLC15A1 or SLC15A2 Closed in the default model.

3042. Transport of PheAsp, Extracellular (MAR10876)
   H+ [extracellular] + Phenylalanyl-Aspartate [extracellular] => H+ [cytosol] + Phenylalanyl-Aspartate [cytosol]
   Genes: SLC15A1 or SLC15A2 Closed in the default model.

3043. Transport of PheGlnPhe, Extracellular (MAR10877)
   H+ [extracellular] + Phenylalanyl-Glutaminyl-Phenylalanine [extracellular] => H+ [cytosol] + Phenylalanyl-Glutaminyl-Phenylalanine [cytosol]
   Genes: SLC15A1 or SLC15A2 Closed in the default model.

3044. Transport of PheLeu, Extracellular (MAR10878)
   H+ [extracellular] + Phenylalanyl-Leucine [extracellular] => H+ [cytosol] + Phenylalanyl-Leucine [cytosol]
   Genes: SLC15A1 or SLC15A2 Closed in the default model.